One subsystem of GCF_902652195.1 (pascalaldo/bigg_models_data), a genome-scale metabolic model of an organism or community that the file does not name: 3 reactions and 3 genes.
The model file names no subsystems; reactions are grouped by the subsystem or pathway that their identifiers have in BiGG, VMH, KEGG or MetaCyc, so a group may be only a fragment of its pathway.

reaction | equation | compartment | EC | gene rule | PMID
Malic enzyme (NAD) | L-Malate + NAD+ → CO2 + NADH + Pyruvate | cytosol | 1.1.1.38, 1.1.1.39 | CLOINNGCF_902652195_07220 | -
Malic enzyme (NADP) | L-Malate + NADP+ → CO2 + NADPH + Pyruvate | cytosol | 1.1.1.40 | CLOINNGCF_902652195_07220 | -
Inorganic diphosphatase | H2O + Diphosphate → H+ + 2 Phosphate | cytosol | 3.6.1.1 | CLOINNGCF_902652195_01975 or CLOINNGCF_902652195_03270 | -

Subsystem: Anaplerotic Reactions